AGORA2 Salmonella enterica subsp enterica serovar Enteritidis str 8b 1: Starch and sucrose metabolism
Organism: Salmonella enterica subsp enterica serovar Enteritidis str 8b 1
23 reactions and 26 genes.

1. Amylomaltase (maltotriose), EC 2.4.1.25
   Maltose + maltotriose → D-glucose + Maltotetraose  (cytosol)
   Genes: SEEE8B1_RS29115
   MetaNetX MNXR94163

2. beta-glucosidase (methyl-alpha-D-glucoside), EC 3.2.1.21
   Water + alpha-Methyl-D-glucoside ⇌ D-glucose + methanol  (cytosol)
   Genes: WP_000871548.1 or SEEE8B1_RS42805
   MetaNetX MNXR94312

3. beta-glucosidase, EC 3.2.1.21
   Water + beta-Methylglucoside ⇌ D-glucose + methanol  (cytosol)
   Genes: WP_000871548.1 or SEEE8B1_RS42805
   MetaNetX MNXR94313

4. Sucrose:sucrose 1F-beta-D-fructosyltransferase
   2 Sucrose ⇌ 1F-beta-D-Fructosylsucrose + D-glucose  (cytosol)
   Genes: SEEE8B1_RS41725 or WP_000191404.1

5. Amylomaltase (maltotetraose), EC 2.4.1.25
   Maltose + Maltotetraose → D-glucose + maltopentaose  (cytosol)
   Genes: SEEE8B1_RS29115
   MetaNetX MNXR94164

6. Amylomaltase (maltopentaose), EC 2.4.1.25
   Maltose + maltopentaose → D-glucose + Maltohexaose  (cytosol)
   Genes: SEEE8B1_RS29115
   MetaNetX MNXR94165

7. Amylomaltase (maltohexaose), EC 2.4.1.25
   Maltose + Maltohexaose → D-glucose + maltoheptaose  (cytosol)
   Genes: SEEE8B1_RS29115
   MetaNetX MNXR94166

8. Maltodextrin phosphorylase (maltoheptaose), EC 2.4.1.1
   maltoheptaose + hydrogenphosphate ⇌ D-Glucose 1-phosphate + Maltohexaose  (cytosol)
   Genes: WP_000082262.1 or SEEE8B1_RS29120
   MetaNetX MNXR39736

9. 3 phospho D glyceroyl phosphate alpha D glucose 1 phosphate 6 phosphotransferase
   3-Phospho-D-glyceroyl phosphate + D-Glucose 1-phosphate ⇌ 3-Phospho-D-glycerate + Alpha-D-Glucose 1,6-bisphosphate  (cytosol)
   Genes: SEEE8B1_RS39985
   MetaNetX MNXR33785

10. Glucose-1-phosphate cytidylyltransferase (EC 2.7.7.33)
   CTP + D-Glucose 1-phosphate + proton ⇌ CDPglucose + Diphosphate  (cytosol)
   Genes: SEEE8B1_RS46325 or WP_000648783.1
   MetaNetX MNXR71287

11. Maltodextrin phosphorylase (maltopentaose), EC 2.4.1.1
   maltopentaose + hydrogenphosphate ⇌ D-Glucose 1-phosphate + Maltotetraose  (cytosol)
   Genes: SEEE8B1_RS29120 or WP_000082262.1
   MetaNetX MNXR83380

12. Maltodextrin phosphorylase (maltohexaose), EC 2.4.1.1
   Maltohexaose + hydrogenphosphate ⇌ D-Glucose 1-phosphate + maltopentaose  (cytosol)
   Genes: SEEE8B1_RS29120 or WP_000082262.1
   MetaNetX MNXR39735

13. 1,4-beta-D-Glucan glucohydrolase, EC 3.2.1.21
   cellobiose + Water → 2 D-glucose  (cytosol)
   Genes: WP_000871548.1 or SEEE8B1_RS42805
   MetaNetX MNXR6106

14. beta-glucoside kinase, cellobiose kinase
   ATP + cellobiose → 6-Phospho-beta-D-glucosyl-(1,4)-D-glucose + ADP + proton  (cytosol)
   Genes: SEEE8B1_RS45310 or WP_001257327.1
   MetaNetX MNXR26477

15. glycogen synthase (ADPGlc), EC 2.4.1.21
   ADP alpha-D-glucoside(2-) → ADP + Glycogen + proton  (cytosol)
   Genes: SEEE8B1_RS29220
   MetaNetX MNXR80378

16. glycogen phosphorylase
   Glycogen + hydrogenphosphate → D-Glucose 1-phosphate  (cytosol)
   Genes: (SEEE8B1_RS29120 or WP_000082262.1) or (WP_000993424.1 or SEEE8B1_RS29215)
   MetaNetX MNXR93939

17. Alpha-Glucosidase, EC 3.2.1.20
   Water + Maltose → 2 D-glucose  (cytosol)
   Genes: WP_001087039.1 or SEEE8B1_RS30640
   KEGG R00028; MetaNetX MNXR101350

18. maltose-6-phosphate hydrolase, EC 3.2.1.122
   Water + Maltose 6-phosphate → D-Glucose 6-phosphate + D-glucose  (cytosol)
   MetaNetX MNXR93691

19. alpha,alpha-trehalose-phosphate synthase (UDP-forming), EC 2.4.1.15
   D-Glucose 6-phosphate + UDPglucose → proton + alpha,alpha-Trehalose 6-phosphate + UDP  (cytosol)
   Genes: SEEE8B1_RS40870
   MetaNetX MNXR69996

20. trehalose-6-phosphate hydrolase, EC 3.2.1.93
   Water + alpha,alpha-Trehalose 6-phosphate → D-Glucose 6-phosphate + D-glucose  (cytosol)
   Genes: SEEE8B1_RS32665
   MetaNetX MNXR93690

21. trehalose-phosphatase, EC 3.1.3.12
   Water + alpha,alpha-Trehalose 6-phosphate → hydrogenphosphate + Trehalose  (cytosol)
   Genes: SEEE8B1_RS40875
   MetaNetX MNXR5121

22. Alpha, Alpha-Trehalase, EC 3.2.1.28
   Water + Trehalose → 2 D-glucose  (cytosol)
   Genes: (WP_000612838.1 or SEEE8B1_RS37645 or WP_000934257.1) or SEEE8B1_RS29545
   KEGG R06103; MetaNetX MNXR95163

23. maltose O-acetyltransferase, EC 2.3.1.79
   Acetyl-CoA + Maltose ⇌ Acetyl-maltose + Coenzyme A  (cytosol)
   Genes: WP_001278793.1 or SEEE8B1_RS30980
   MetaNetX MNXR3392